Organism: Saccharomyces cerevisiae S288C
Source: YMDB

Proteins
Probable 1-acyl-sn-glycerol-3-phosphate acyltransferase (SLC1, YDL052C, P33333); Glycerol-3-phosphate O-acyltransferase 1 (GPT1, YBL011W, P32784); Glycerol-3-phosphate O-acyltransferase 2 (GPT2, YKR067W, P36148); Lysophospholipid acyltransferase (ALE1, YOR175C, Q08548); CDP-diacylglycerol--glycerol-3-phosphate 3-phosphatidyltransferase (PGS1, YCL004W, P25578); Phosphatidate cytidylyltransferase (CDS1, YBR029C, P38221); Cardiolipin synthase (CRD1, YDL142C, Q07560); Lipase 5 (TGL5, YOR081C, Q12043); Lipase 4 (TGL4, YKR089C, P36165); Phosphatidylglycerophosphatase GEP4, mitochondrial (GEP4, YHR100C, P38812); Taz1p (N1NWI7); Cld1p (N1P9W4); Mitochondrial distribution and morphology protein 35 (MDM35, YKL053C-A, O60200); Mitochondrial distribution and morphology protein 10 (MDM10, YAL010C, P18409); Maintenance of mitochondrial morphology protein 1 (MMM1, YLL006W, P41800); Mitochondrial distribution and morphology protein 34 (MDM34, YGL219C, P53083); Phosphatidate cytidylyltransferase, mitochondrial (TAM41, YGR046W, P53230); Protein UPS1, mitochondrial (UPS1, YLR193C, Q05776); Lysophosphatidic acid:oleoyl-CoA acyltransferase 1 (LOA1, YPR139C, Q06508); Mitochondrial distribution and morphology protein 12 (MDM12, YOL009C, Q92328)

Metabolites
Coenzyme A; Glycerol 3-phosphate; Pyrophosphate; LPA(16:0/0:0); Cytidine triphosphate; Palmityl-CoA; Dihydroxyacetone phosphate; Cytidine monophosphate; NADPH; NADP; hexadec-2-enoyl-CoA; palmitoyl-CoA; hydron; water; phosphate; PA(16:0/16:1(9Z)); CL(15:0/15:1(11Z)/16:1(9Z)/20:1(13Z)); 1-MLCL(0:0/16:0/16:0/16:0); 2-MLCL(16:0/16:0/16:0/0:0); CDP-DG(15:0/15:1(11Z)); CDP-DG(16:1(9Z)/20:1(13Z)); PA(15:0/15:1(11Z)); PGP(15:0/15:1(11Z)); PG(15:0/15:1(11Z)); Glycerone phosphate

Reactions of these enzymes among the pathway's metabolites
1. PA(15:0/15:1(11Z)) + Hydrogen Ion + Cytidine triphosphate => Pyrophosphate + CDP-DG(15:0/15:1(11Z)); enzyme: Phosphatidate cytidylyltransferase (CDS1), Phosphatidate cytidylyltransferase, mitochondrial (TAM41)
2. CDP-DG(15:0/15:1(11Z)) + Glycerol 3-phosphate => PGP(15:0/15:1(11Z)) + Hydrogen Ion + Cytidine monophosphate; enzyme: CDP-diacylglycerol--glycerol-3-phosphate 3-phosphatidyltransferase (PGS1)
3. PGP(15:0/15:1(11Z)) + Water => Phosphate + PG(15:0/15:1(11Z)); enzyme: Phosphatidylglycerophosphatase GEP4, mitochondrial (GEP4)
4. PG(15:0/15:1(11Z)) + CDP-DG(16:1(9Z)/20:1(13Z)) => Cytidine monophosphate + Hydrogen Ion + CL(15:0/15:1(11Z)/16:1(9Z)/20:1(13Z)); enzyme: Cardiolipin synthase (CRD1)
5. CL(15:0/15:1(11Z)/16:1(9Z)/20:1(13Z)) => 1-MLCL(0:0/16:0/16:0/16:0); enzyme: Cld1p (N1P9W4)
6. 2-MLCL(16:0/16:0/16:0/0:0) => CL(15:0/15:1(11Z)/16:1(9Z)/20:1(13Z)); enzyme: Taz1p (N1NWI7)

Pathway: Cardiolipin Biosynthesis CL(15:0/15:1(11Z)/16:1(9Z)/20:1(13Z)) (PW011553)